A KEGG organism pathway
Organism: Acetobacter pasteurianus 386B (Prokaryotes > Bacteria > Alphaproteobacteria > Acetobacter)
Projected from a reference pathway through KEGG orthologs, so not all of it need apply to this organism.

Reactions
5-Hydroxy-L-tryptophan => Serotonin. 5-Hydroxy-L-tryptophan <=> Serotonin + CO2 (R02701, EC 4.1.1.28). Catalysed by aromatic-L-amino-acid/L-tryptophan decarboxylase: APA386B_2630.
L-Tryptophan => Tryptamine. L-Tryptophan <=> Tryptamine + CO2 (R00685, EC 4.1.1.105, 4.1.1.28). Catalysed by aromatic-L-amino-acid/L-tryptophan decarboxylase: APA386B_2630.
3-Hydroxyanthranilate => Cinnavalininate. 2 3-Hydroxyanthranilate + 4 Oxygen <=> Cinnavalininate + 2 Superoxide + 2 Hydrogen peroxide + 2 H+ (R02670, EC 1.11.1.6). Catalysed by catalase: katE (APA386B_154).
Indole-3-acetaldehyde => Indole-3-acetate. Indole-3-acetaldehyde + NAD+ + H2O <=> Indole-3-acetate + NADH + H+ (R02678, EC 1.2.1.3). Catalysed by aldehyde dehydrogenase (NAD+): APA386B_909.
3-Indoleacetonitrile => Indole-3-acetate. 3-Indoleacetonitrile + 2 H2O <=> Indole-3-acetate + Ammonia (R03093, EC 3.5.5.1). Catalysed by nitrilase: nitA (APA386B_1P14).
2-Oxoadipate => Glutaryl-CoA. 2-Oxoadipate + CoA + NAD+ <=> Glutaryl-CoA + CO2 + NADH + H+ (R01933, EC 1.2.1.-). Catalysed by dihydrolipoyl dehydrogenase: sucC (APA386B_2271), lpdA (APA386B_2735); 2-oxoglutarate dehydrogenase E2 component (dihydrolipoamide succinyltransferase): sucB (APA386B_2270).
5-Hydroxykynurenine => 5-Hydroxykynurenamine. 5-Hydroxykynurenamine + CO2 <=> 5-Hydroxykynurenine (R04909, EC 4.1.1.28). Catalysed by aromatic-L-amino-acid/L-tryptophan decarboxylase: APA386B_2630.
5-Hydroxyindoleacetaldehyde => 5-Hydroxyindoleacetate. 5-Hydroxyindoleacetaldehyde + NAD+ + H2O <=> 5-Hydroxyindoleacetate + H+ + NADH (R04903, EC 1.2.1.3). Catalysed by aldehyde dehydrogenase (NAD+): APA386B_909.

Name of this pathway: Tryptophan metabolism - Acetobacter pasteurianus 386B
KEGG pathway apk00380
Class: Metabolism > Amino acid metabolism
